Porphyrin and chlorophyll metabolism in an organism or community that the file does not name
Subsystem of Lactobacillus_SEED_model (itsamit/BovineGut), a genome-scale metabolic model of an organism or community that the file does not name. It holds 18 reactions and 1 gene.
The model file names no subsystems; reactions are grouped by the subsystem or pathway that their identifiers have in BiGG, VMH, KEGG or MetaCyc, so a group may be only a fragment of its pathway.

1. L-Glutamate:tRNA(Glu) ligase (AMP-forming), EC 6.1.1.17, 6.1.1.24
   ATP + L-Glutamate + tRNA-Glu -> PPi + AMP + H+ + L-Glutamyl-tRNA-Glu  (cytosol_0)
   Genes: fig|6666666.1104740.peg.517

2. ATP:cobinamide Cobeta-adenosyltransferase, EC 2.5.1.17
   H+ + ATP + Cobinamide -> Adenosyl cobinamide + Triphosphate  (cytosol_0)
   Genes: unknown gene

3. Adenosyl cobinamide kinase, EC 2.7.1.156
   Adenosyl cobinamide + ATP -> Adenosyl cobinamide phosphate + ADP + H+  (cytosol_0)
   Genes: unknown gene

4. Adenosyl cobinamide phosphate guanyltransferase, EC 2.7.7.62
   Adenosyl cobinamide phosphate + GTP -> H+ + PPi + Adenosylcobinamide-GDP  (cytosol_0)
   Genes: unknown gene

5. Adenosylcobalamin 5'-phosphate synthase, EC 2.7.8.26
   alpha-Ribazole + Adenosylcobinamide-GDP -> Calomide + GMP + H+  (cytosol_0)
   Genes: unknown gene

6. Nicotinate nucleotide dimethylbenzimidazole phospho D ribosyltransferase, EC 2.4.2.21
   Dimethylbenzimidazole + Nicotinate ribonucleotide -> Niacin + alpha-Ribazole 5'-phosphate + H+  (cytosol_0)
   Genes: unknown gene

7. alpha-ribazole 5-phosphate phosphatase, EC 3.1.3.73
   H2O + alpha-Ribazole 5'-phosphate -> alpha-Ribazole + Phosphate  (cytosol_0)
   Genes: unknown gene

8. Fe(II):oxygen oxidoreductase, EC 1.16.3.1
   4 fe3 + 2 H2O -> O2 + 4 Fe2+ + 4 H+  (cytosol_0)
   Genes: unknown gene

9. S-Adenosyl-L-methionine:uroporphyrin-III C-methyltransferase, EC 4.99.1.4
   Sirohydrochlorin + Fe2+ -> 2 H+ + Siroheme  (cytosol_0)
   Genes: unknown gene

10. protoheme ferro lyase protoporphyrin forming, EC 4.99.1.1
   Heme + 2 H+ <-> Fe2+ + Protoporphyrin  (cytosol_0)
   Genes: unknown gene

11. Protoporphyrinogen-IX:oxygen oxidoreductase, EC 1.3.3.4
   6 H2O + 2 Protoporphyrin <-> 2 ProtoporphyrinogenIX + 3 O2  (cytosol_0)
   Genes: unknown gene

12. Coproporphyrinogen:oxygen oxidoreductase(decarboxylating), EC 1.3.3.3
   2 H2O + 2 CO2 + ProtoporphyrinogenIX <-> CoproporphyrinogenIII + O2 + 2 H+  (cytosol_0)
   Genes: unknown gene

13. Uroporphyrinogen-III carboxy-lyase, EC 4.1.1.37
   CoproporphyrinogenIII + 4 CO2 <-> 4 H+ + UroporphyrinogenIII  (cytosol_0)
   Genes: unknown gene

14. S-Adenosyl-L-methionine:uroporphyrin-III C-methyltransferase, EC 2.1.1.107
   2 S-Adenosyl-L-methionine + UroporphyrinogenIII -> Precorrin 2 + H+ + 2 S-Adenosyl-homocysteine  (cytosol_0)
   Genes: unknown gene

15. S-Adenosyl-L-methionine:uroporphyrin-III C-methyltransferase, EC 1.3.1.76
   NAD + Precorrin 2 -> 2 H+ + NADH + Sirohydrochlorin  (cytosol_0)
   Genes: unknown gene

16. Hydroxymethylbilane hydro-lyase(cyclizing), EC 4.2.1.75
   Hydroxymethylbilane <-> H2O + UroporphyrinogenIII  (cytosol_0)

17. 5-aminolevulinate hydro-lyase (adding 5-aminolevulinate and cyclizing; porphobilinogen-forming), EC 4.2.1.24
   2 5-Aminolevulinate -> 2 H2O + H+ + Porphobilinogen  (cytosol_0)

18. porphobilinogen:(4-[2-carboxyethyl]-3-[carboxymethyl]pyrrol-2-yl)methyltransferase (hydrolysing), EC 2.5.1.61, 4.3.1.8
   4 Porphobilinogen + H2O -> 4 NH3 + Hydroxymethylbilane  (cytosol_0)